Rectum.out.p_ctg.gfa.seq.fa.len.circular.fa.179 (ParkinsonLab/ChickenGIT_modeling): glycogen biosynthesis I (from ADP-D-Glucose)
Organism: an organism or community that the file does not name
7 reactions and 2 genes.

1. alpha-D-Glucose 1-phosphate 1,6-phosphomutase (rxn00704_c0), EC 5.4.2.2, 2.7.5.1
   Glucose-1-phosphate <=> D-glucose-6-phosphate  (cytosol)
   Genes: Rectum_out_p_ctg_gfa_seq_fa_len_circular_544632_543106

2. D-Ribose 1,5-phosphomutase (rxn00778_c0), EC 5.4.2.2, 2.7.5.1
   Ribose 1-phosphate <=> ribose-5-phosphate  (cytosol)
   Genes: Rectum_out_p_ctg_gfa_seq_fa_len_circular_544632_543106

3. alpha-D-Hexose 1-phosphate 1,6-phosphomutase (rxn02379_c0), EC 5.4.2.2, 2.7.5.1
   alpha-D-Hexose 1-phosphate <=> alpha-D-Hexose 6-phosphate  (cytosol)
   Genes: Rectum_out_p_ctg_gfa_seq_fa_len_circular_544632_543106

4. 1,4-alpha-glucan branching enzyme (glycogen -> bglycogen) (rxn08605_c0), EC 2.4.1.18
   branching glycogen => Glycogen  (cytosol)
   Genes: Rectum_out_p_ctg_gfa_seq_fa_len_circular_1153390_1151834

5. 1,4-alpha-glucan branching enzyme (rxn09399_c0), EC 2.4.1.18
   Amylose <=> Glycogen  (cytosol)
   Genes: Rectum_out_p_ctg_gfa_seq_fa_len_circular_1153390_1151834

6. alpha-D-glucose 1,6-phosphomutase (rxn12204_c0), EC 5.4.2.2, 2.7.5.1
   Glucose-1-phosphate <=> beta-D-Glucose 6-phosphate  (cytosol)
   Genes: Rectum_out_p_ctg_gfa_seq_fa_len_circular_544632_543106

7. D-Ribose 1,5-phosphomutase (rxn15115_c0), EC 5.4.2.2, 2.7.5.1
   Ribose 1-phosphate <=> alpha-D-Ribose 5-phosphate  (cytosol)
   Genes: Rectum_out_p_ctg_gfa_seq_fa_len_circular_544632_543106